Tyrosine metabolism in Parageobacillus toebii
Subsystem of Parageobacillus_toebii_MAG_02__testmultiplegenomes_RAST_fbamodel_SEED_model (TheMEMOLab/SalmonMicrobialGenomeAtlas_SMGA), a genome-scale metabolic model of Parageobacillus toebii. It holds 6 reactions and 6 genes.
The model file names no subsystems; reactions are grouped by the subsystem or pathway that their identifiers have in BiGG, VMH, KEGG or MetaCyc, so a group may be only a fragment of its pathway.

- O2 + Homoprotocatechuate -> H+ + 5-Carboxymethyl-2-hydroxymuconic semialdehyde in the cytosol_0. 3,4-Dihydroxyphenylacetate:oxygen 2,3-oxidoreductase (decyclizing) (EC 1.13.11.15), encoded by Parageobacillus_toebii_MAG_02__testmultiplegenomes.RAST.CDS.1780.
- H2O + NAD + 5-Carboxymethyl-2-hydroxymuconic semialdehyde -> NADH + 2 H+ + 5-Carboxymethyl-2-hydroxymuconate in the cytosol_0. 5-carboxymethyl-2-hydroxymuconic-semialdehyde:NAD+ oxidoreductase (EC 1.1.1.312, 1.2.1.45, 1.2.1.60), encoded by Parageobacillus_toebii_MAG_02__testmultiplegenomes.RAST.CDS.3169.
- 5-Carboxymethyl-2-hydroxymuconate <-> 5-Carboxy-2-oxohept-3-enedioate in the cytosol_0. 5 Carboxymethyl 2 hydroxymuconate delta2 delta4 2 oxo delta3 isomerase (EC 5.3.3.10), encoded by Parageobacillus_toebii_MAG_02__testmultiplegenomes.RAST.CDS.3168.
- H+ + 5-Carboxy-2-oxohept-3-enedioate -> CO2 + 2-Hydroxyhepta-2,4-dienedioate in the cytosol_0. 5-Oxopent-3-ene-1,2,5-tricarboxylate carboxy-lyase (EC 4.1.1.68), encoded by (Parageobacillus_toebii_MAG_02__testmultiplegenomes.RAST.CDS.1776 or Parageobacillus_toebii_MAG_02__testmultiplegenomes.RAST.CDS.3167) or Parageobacillus_toebii_MAG_02__testmultiplegenomes.RAST.CDS.1776.
- 2-Hydroxyhepta-2,4-dienedioate -> 2-Oxohept-3-enedioate in the cytosol_0. rxn02885 (EC 5.3.2.M1, 5.3.3.-), encoded by Parageobacillus_toebii_MAG_02__testmultiplegenomes.RAST.CDS.3167 or Parageobacillus_toebii_MAG_02__testmultiplegenomes.RAST.CDS.1776.
- H+ + Fumarate + Acetoacetate <-> H2O + Fumarylacetoacetate in the cytosol_0. 4 fumarylacetoacetate fumarylhydrolase (EC 3.7.1.2), encoded by Parageobacillus_toebii_MAG_02__testmultiplegenomes.RAST.CDS.40.